Galactose metabolism in Lacticaseibacillus pantheris DSM 15945 = JCM 12539 = NBRC 106106
Subsystem of Lactobacillus pantheris DSM 15945 = JCM 12539 = NBRC 106106 (Tjmoutinho/Lactobacillus), a genome-scale metabolic model of Lacticaseibacillus pantheris DSM 15945 = JCM 12539 = NBRC 106106. It holds 12 reactions and 21 genes.
The model file names no subsystems; reactions are grouped by the subsystem or pathway that their identifiers have in BiGG, VMH, KEGG or MetaCyc, so a group may be only a fragment of its pathway.

1. UDPglucose 4-epimerase (rxn00214_c), EC 5.1.3.2
   UDP-glucose <=> UDP-galactose  (cytosol)
   Genes: 1423783_._3_._peg_._391 or 1423783_._3_._peg_._392

2. UDP-D-galactopyranose furanomutase (rxn00358_c), EC 5.4.99.9
   UDP-galactose <=> UDP-D-galacto-1,4-furanose  (cytosol)
   Genes: 1423783_._3_._peg_._383

3. UTP:alpha-D-galactose-1-phosphate uridylyltransferase (rxn00355_c), EC 2.7.7.10
   UTP + D-Galactose 1-phosphate <=> PPi + UDP-galactose  (cytosol)
   Genes: 1423783_._3_._peg_._1321 or 1423783_._3_._peg_._1322 or 1423783_._3_._peg_._1323

4. sucrose glucohydrolase (rxn00575_c), EC 3.2.1.10, 3.2.1.20, 3.2.1.48
   H2O + Sucrose => D-Glucose + D-Fructose  (cytosol)
   Genes: (1423783_._3_._peg_._43 or 1423783_._3_._peg_._44) or 1423783_._3_._peg_._831

5. Lactose 6-phosphate 6-phosphogalactohydrolase (rxn02332_c), EC 3.2.1.85
   H2O + Lactose-6-phosphate => beta-D-Glucose + 6-Phospho-D-galactose  (cytosol)
   Genes: 1423783_._3_._peg_._2486 or 1423783_._3_._peg_._913

6. D-Galactose 6-phosphate ketol-isomerase (rxn02318_c), EC 5.3.1.26
   6-Phospho-D-galactose <=> D-Tagatose 6-phosphate  (cytosol)
   Genes: 1423783_._3_._peg_._204 or 1423783_._3_._peg_._205

7. UTP:D-Tagatose 6-phosphate 1-phosphotransferase (rxn02316_c), EC 2.7.1.11
   UTP + D-Tagatose 6-phosphate <=> UDP + H+ + D-Tagatose 1,6-biphosphate  (cytosol)
   Genes: 1423783_._3_._peg_._2966

8. CTP:D-Tagatose 6-phosphate 1-phosphotransferase (rxn02315_c), EC 2.7.1.11
   CTP + D-Tagatose 6-phosphate <=> H+ + CDP + D-Tagatose 1,6-biphosphate  (cytosol)
   Genes: 1423783_._3_._peg_._2966

9. ATP:D-tagatose-6-phosphate 1-phosphotransferase (rxn02314_c), EC 2.7.1.11, 2.7.1.144, 2.7.1.56
   ATP + D-Tagatose 6-phosphate <=> ADP + H+ + D-Tagatose 1,6-biphosphate  (cytosol)
   Genes: ((1423783_._3_._peg_._1926 or 1423783_._3_._peg_._841) and 1423783_._3_._peg_._674) or 1423783_._3_._peg_._1486 or 1423783_._3_._peg_._2966 or 1423783_._3_._peg_._1320

10. ITP:D-Tagatose 6-phosphate 1-phosphotransferase (rxn02317_c), EC 2.7.1.11
   ITP + D-Tagatose 6-phosphate <=> H+ + IDP + D-Tagatose 1,6-biphosphate  (cytosol)
   Genes: 1423783_._3_._peg_._2966

11. D-tagatose 1,6-bisphosphate D-glyceraldehyde-3-phosphate-lyase (glycerone-phosphate-forming) (rxn00787_c), EC 4.1.2.40
   D-Tagatose 1,6-biphosphate <=> Glycerone-phosphate + Glyceraldehyde3-phosphate  (cytosol)
   Genes: 1423783_._3_._peg_._2056 or 1423783_._3_._peg_._2057

12. ATP:D-galactose 1-phosphotransferase (rxn00808_c), EC 2.7.1.6
   ATP + Galactose <=> ADP + H+ + D-Galactose 1-phosphate  (cytosol)
   Genes: 1423783_._3_._peg_._1320

Genes: 1423783_._3_._peg_._2966, 1423783_._3_._peg_._1926, 1423783_._3_._peg_._841, 1423783_._3_._peg_._674, 1423783_._3_._peg_._1486, 1423783_._3_._peg_._1320, 1423783_._3_._peg_._391, 1423783_._3_._peg_._392, 1423783_._3_._peg_._2056, 1423783_._3_._peg_._2057, 1423783_._3_._peg_._43, 1423783_._3_._peg_._44, 1423783_._3_._peg_._831, 1423783_._3_._peg_._383, 1423783_._3_._peg_._204, 1423783_._3_._peg_._205, 1423783_._3_._peg_._1321, 1423783_._3_._peg_._1322, 1423783_._3_._peg_._1323, 1423783_._3_._peg_._2486, 1423783_._3_._peg_._913